KBase model GCF_000253175.1: Phenylalanine, tyrosine and tryptophan biosynthesis
Organism: Yersinia enterocolitica subsp. palearctica Y11
19 reactions and 21 genes.
The model file names no subsystems; reactions are grouped by the subsystem or pathway that their identifiers have in BiGG, VMH, KEGG or MetaCyc, so a group may be only a fragment of its pathway.

reaction | equation | compartment | EC | gene rule | PMID
ATP:shikimate 3-phosphotransferase | ATP + Shikimate <-> ADP + H+ + 3-phosphoshikimate | cytosol | 2.7.1.71 | aroK or aroL | -
Phosphoenolpyruvate:3-phosphoshikimate 5-O-(1-carboxyvinyl)-transferase | Phosphoenolpyruvate + 3-phosphoshikimate <-> Phosphate + 5-O--1-Carboxyvinyl-3-phosphoshikimate | cytosol | 2.5.1.19 | aroA | -
5-O-(1-Carboxyvinyl)-3-phosphoshikimate phosphate-lyase (chorismate-forming) | 5-O--1-Carboxyvinyl-3-phosphoshikimate -> Phosphate + Chorismate | cytosol | 4.2.3.5 | aroC | -
Chorismate pyruvate-lyase (amino-accepting) | L-Glutamine + Chorismate -> Pyruvate + L-Glutamate + H+ + Anthranilate | cytosol | 4.1.3.27 | Y11_RS04970 and Y11_RS04975 | -
N-(5-Phospho-D-ribosyl)anthranilate:pyrophosphate phosphoribosyl-transferase | Anthranilate + PRPP -> PPi + H+ + N-5-phosphoribosyl-anthranilate | cytosol | 2.4.2.18 | trpD | -
N-(5-Phospho-beta-D-ribosyl)anthranilate ketol-isomerase | N-5-phosphoribosyl-anthranilate <-> 1-(2-carboxyphenylamino)-1-deoxyribulose 5-phosphate | cytosol | 5.3.1.24 | trpCF | -
1-(2-Carboxyphenylamino)-1-deoxy-D-ribulose-5-phosphate carboxy-lyase(cyclizing) | H+ + 1-(2-carboxyphenylamino)-1-deoxyribulose 5-phosphate -> H2O + CO2 + Indoleglycerol phosphate | cytosol | 4.1.1.48 | trpCF | -
(1S,2R)-1-C-(indol-3-yl)glycerol 3-phosphate D-glyceraldehyde-3-phosphate-lyase | Indoleglycerol phosphate <-> Glyceraldehyde3-phosphate + indol | cytosol | 4.1.2.8, 4.2.1.20 | trpA and trpB | -
L-serine hydro-lyase (adding indole; L-tryptophan-forming) | L-Serine + indol -> H2O + L-Tryptophan | cytosol | 4.2.1.122, 4.2.1.20 | trpA and trpB | -
chorismate pyruvate-lyase (amino-accepting; anthranilate-forming) | NH3 + Chorismate -> H2O + Pyruvate + H+ + Anthranilate | cytosol | 4.1.3.27 | Y11_RS04970 and Y11_RS04975 | -
Chorismate pyruvatemutase | Chorismate -> Prephenate | cytosol | 5.4.99.5 | - | -
Prephenate:NAD+ oxidoreductase(decarboxylating) | NAD + Prephenate -> NADH + CO2 + p-hydroxyphenylpyruvate | cytosol | 1.3.1.12 | tyrA | -
Prephenate:NADP+ oxidoreductase(decarboxylating) | NADP + Prephenate -> NADPH + CO2 + p-hydroxyphenylpyruvate | cytosol | 1.3.1.13 | tyrA | -
prephenate hydro-lyase (decarboxylating; phenylpyruvate-forming) | H+ + Prephenate -> H2O + CO2 + Phenylpyruvate | cytosol | 4.2.1.51, 4.2.1.91 | pheA | -
L-arogenate:2-oxoglutarate aminotransferase | Oxaloacetate + Pretyrosine <-> L-Aspartate + Prephenate | cytosol | 2.6.1.57, 2.6.1.78 | Y11_RS12970 or Y11_RS10600 | -
Shikimate:NADP+ 3-oxidoreductase | NADP + Shikimate <-> NADPH + H+ + 3-Dehydroshikimate | cytosol | 1.1.1.25, 1.1.1.282 | aroE or Y11_RS02525 | -
Phosphoenolpyruvate:D-erythrose-4-phosphate C-(1-carboxyvinyl)transferase (phosphate hydrolysing, 2-carboxy-2-oxoethyl-forming) | H2O + Phosphoenolpyruvate + D-Erythrose4-phosphate -> Phosphate + DAHP | cytosol | 2.5.1.54, 4.1.2.15 | Y11_RS10355 and aroG and Y11_RS03735 | -
2-Dehydro-3-deoxy-D-arabino-heptonate 7-phosphate phosphate-lyase (cyclyzing) | DAHP -> Phosphate + 5-Dehydroquinate | cytosol | 4.2.3.4 | aroB | -
3-Dehydroquinate hydro-lyase | 5-Dehydroquinate -> H2O + 3-Dehydroshikimate | cytosol | 4.2.1.10 | aroQ | -